A KEGG organism pathway
Organism: Aquimarina sp. AD1 (Prokaryotes > Bacteria > Bacteroidota > Aquimarina) (part 7 of 7)
Derived from the reference map by orthology, which does not show that the pathway is active here.

[Further reactions]
  4a-Hydroxytetrahydrobiopterin <=> Dihydrobiopterin. 4a-Hydroxytetrahydrobiopterin <=> Dihydrobiopterin + H2O (R04734, EC 4.2.1.96). Catalysed by 4a-hydroxytetrahydrobiopterin dehydratase: D1815_07185.
  Tetrahydrobiopterin <=> 7,8-Dihydrobiopterin. Tetrahydrobiopterin + NADP+ <=> 7,8-Dihydrobiopterin + NADPH + H+ (R11765, EC 1.5.1.3). Catalysed by dihydrofolate reductase: D1815_20285.
  O-Acetyl-L-serine <=> S-Sulfo-L-cysteine. O-Acetyl-L-serine + Thiosulfate <=> S-Sulfo-L-cysteine + Acetate (R03132, EC 2.5.1.144). Catalysed by S-sulfo-L-cysteine synthase (O-acetyl-L-serine-dependent): cysM (D1815_06010).
  Naringenin <=> Naringenin 7-O-beta-D-glucoside. Naringenin 7-O-beta-D-glucoside + H2O <=> Naringenin + beta-D-Glucose (R13081, EC 3.2.1.21). Catalysed by beta-glucosidase: bglX, D1815_14290, D1815_16120; beta-glucosidase: D1815_20670.
  L-2,4-Diaminobutanoate <=> 1,3-Diaminopropane. L-2,4-Diaminobutanoate <=> 1,3-Diaminopropane + CO2 (R07650, EC 4.1.1.86). Catalysed by L-2,4-diaminobutyrate decarboxylase: D1815_06445, D1815_13500.
  (S)-4-Hydroxymandelonitrile <=> Dhurrin. Dhurrin + H2O <=> (S)-4-Hydroxymandelonitrile + beta-D-Glucose (R10035, EC 3.2.1.21). Catalysed by beta-glucosidase: bglX, D1815_14290, D1815_16120; beta-glucosidase: D1815_20670.
  Reduced FMN <=> Dimethylbenzimidazole. Reduced FMN + Oxygen <=> Dimethylbenzimidazole + D-Erythrose 4-phosphate + H2O (R09083, EC 1.13.11.79). Catalysed by 5,6-dimethylbenzimidazole synthase: bluB (D1815_13545).
  Methylamine <=> N-Methyl-L-glutamate. Methylamine + L-Glutamate <=> Ammonia + N-Methyl-L-glutamate (R01586, EC 2.1.1.21). Catalysed by methylamine---glutamate N-methyltransferase subunit C: D1815_12870.
  Molybdoenzyme molybdenum cofactor <=> Guanylyl molybdenum cofactor. Molybdoenzyme molybdenum cofactor + GTP <=> Guanylyl molybdenum cofactor + Diphosphate (R11581, EC 2.7.7.77). Catalysed by molybdenum cofactor guanylyltransferase: D1815_09055.
  5-Oxoproline <=> L-Glutamate. ATP + 5-Oxoproline + 2 H2O <=> ADP + Orthophosphate + L-Glutamate (R00251, EC 3.5.2.9). Catalysed by 5-oxoprolinase (ATP-hydrolysing) subunit A: pxpA (D1815_08865).
  Propanoate <=> Propanoyl-CoA. ATP + Propanoate + CoA <=> AMP + Diphosphate + Propanoyl-CoA (R00925, EC 6.2.1.1). Catalysed by acetyl-CoA synthetase: acs.
  Propanoate <=> Propanoyl phosphate. ATP + Propanoate <=> ADP + Propanoyl phosphate (R01353, EC 2.7.2.1). Catalysed by acetate kinase: D1815_08510.
  D-Tagatose 6-phosphate <=> D-Tagatose 1,6-bisphosphate. D-Tagatose 6-phosphate + ATP <=> D-Tagatose 1,6-bisphosphate + ADP (R03236, EC 2.7.1.11). Catalysed by 6-phosphofructokinase 1: pfkA.
  D-Tagatose 6-phosphate <=> D-Tagatose 1,6-bisphosphate. CTP + D-Tagatose 6-phosphate <=> CDP + D-Tagatose 1,6-bisphosphate (R03237, EC 2.7.1.11). Catalysed by 6-phosphofructokinase 1: pfkA.
  D-Tagatose 6-phosphate <=> D-Tagatose 1,6-bisphosphate. UTP + D-Tagatose 6-phosphate <=> UDP + D-Tagatose 1,6-bisphosphate (R03238, EC 2.7.1.11). Catalysed by 6-phosphofructokinase 1: pfkA.
  D-Tagatose 6-phosphate <=> D-Tagatose 1,6-bisphosphate. ITP + D-Tagatose 6-phosphate <=> IDP + D-Tagatose 1,6-bisphosphate (R03239, EC 2.7.1.11). Catalysed by 6-phosphofructokinase 1: pfkA.
  4-Aminobutyraldehyde <=> 4-Aminobutanoate. 4-Aminobutyraldehyde + NADP+ + H2O <=> 4-Aminobutanoate + NADPH + H+ (R01986, EC 1.2.1.3). Catalysed by aldehyde dehydrogenase (NAD+): D1815_22160.
  4-Aminobutyraldehyde <=> 4-Aminobutanoate. 4-Aminobutyraldehyde + NAD+ + H2O <=> 4-Aminobutanoate + NADH + H+ (R02549, EC 1.2.1.3). Catalysed by aldehyde dehydrogenase (NAD+): D1815_22160.
  Putrescine <=> N-Acetylputrescine. Acetyl-CoA + Putrescine <=> CoA + N-Acetylputrescine (R01154, EC 2.3.1.57). Catalysed by diamine N-acetyltransferase: D1815_03020.
  L-Glutamate 5-semialdehyde <=> L-Glutamate. L-Glutamate 5-semialdehyde + NAD+ + H2O <=> L-Glutamate + NADH + H+ (R00245, EC 1.2.1.88). Catalysed by 1-pyrroline-5-carboxylate dehydrogenase: pruA.
  3'-Phosphoadenylyl sulfate <=> Adenylyl sulfate. 3'-Phosphoadenylyl sulfate + H2O <=> Adenylyl sulfate + Orthophosphate (R00508, EC 3.1.3.7). Catalysed by bifunctional oligoribonuclease and PAP phosphatase NrnA: D1815_09595.
  2-Dehydro-3-deoxy-L-galactonate <=> (4S)-4,6-Dihydroxy-2,5-dioxohexanoate. 2-Dehydro-3-deoxy-L-galactonate + NAD+ <=> (4S)-4,6-Dihydroxy-2,5-dioxohexanoate + NADH + H+ (R11035, EC 1.1.1.389). Catalysed by 2-dehydro-3-deoxy-L-galactonate 5-dehydrogenase: D1815_13675.
  Lactose <=> alpha-D-Glucose + D-Galactose. Lactose + H2O <=> alpha-D-Glucose + D-Galactose (R01678, EC 3.2.1.23). Catalysed by beta-galactosidase: D1815_13685, D1815_18640.
  sn-Glycerol 3-phosphate <=> Glycerone phosphate. sn-Glycerol 3-phosphate + NAD+ <=> Glycerone phosphate + NADH + H+ (R00842, EC 1.1.1.94). Catalysed by glycerol-3-phosphate dehydrogenase (NAD(P)+): D1815_17205.
  sn-Glycerol 3-phosphate <=> Glycerone phosphate. sn-Glycerol 3-phosphate + NADP+ <=> Glycerone phosphate + NADPH + H+ (R00844, EC 1.1.1.94). Catalysed by glycerol-3-phosphate dehydrogenase (NAD(P)+): D1815_17205.
  sn-Glycerol 3-phosphate <=> Glycerol. ATP + Glycerol <=> ADP + sn-Glycerol 3-phosphate (R00847, EC 2.7.1.30). Catalysed by glycerol kinase: glpK (D1815_14170).
  1-Organyl-2-lyso-sn-glycero-3-phosphocholine <=> 1-Radyl-2-acyl-sn-glycero-3-phosphocholine. 1-Radyl-2-acyl-sn-glycero-3-phosphocholine + H2O <=> 1-Organyl-2-lyso-sn-glycero-3-phosphocholine + Carboxylate (R07387, EC 3.1.1.4). Catalysed by phospholipase A1/A2: D1815_04955.
  N-Acetyl-D-glucosamine 6-phosphate <=> N-Acetylmuramic acid 6-phosphate. (R)-Lactate + N-Acetyl-D-glucosamine 6-phosphate <=> N-Acetylmuramic acid 6-phosphate + H2O (R08555, EC 4.2.1.126). Catalysed by N-acetylmuramic acid 6-phosphate etherase: murQ (D1815_02935).
  Phytic acid <=> D-myo-Inositol 1,2,4,5,6-pentakisphosphate. Phytic acid + H2O <=> D-myo-Inositol 1,2,4,5,6-pentakisphosphate + Orthophosphate (R03371, EC 3.1.3.8). Catalysed by 3-phytase: D1815_15055.
  Globotriaosylceramide <=> Globoside. H2O + Globoside <=> N-Acetyl-D-galactosamine + Globotriaosylceramide (R05963, EC 3.2.1.52). Catalysed by hexosaminidase: D1815_19905.
  GM3 <=> GM2. GM2 + H2O <=> GM3 + N-Acetyl-D-galactosamine (R06004, EC 3.2.1.52). Catalysed by hexosaminidase: D1815_19905.
  5-Dehydro-4-deoxy-D-glucuronate <=> (4S)-4,6-Dihydroxy-2,5-dioxohexanoate (R04383, EC 5.3.1.17). Catalysed by 4-deoxy-L-threo-5-hexosulose-uronate ketol-isomerase: D1815_18600.
  4-Deoxy-L-threo-hex-4-enopyranuronate <=> 5-Dehydro-4-deoxy-D-glucuronate (R13196, EC 4.2.99.25). Catalysed by unsaturated pyranuronate lyase: D1815_01035.
  Cardiolipin <=> Phosphatidylglycerol. 2 Phosphatidylglycerol <=> Cardiolipin + Glycerol (R07390, EC 2.7.8.-). Catalysed by cardiolipin synthase A/B: cls (D1815_16040), cls (D1815_21090).
  D-Glucose 6-phosphate <=> D-Fructose 6-phosphate (R00771, EC 5.3.1.9). Catalysed by glucose-6-phosphate isomerase: D1815_15525.
  Lactosylceramide <=> Glucosylceramide. Lactosylceramide + H2O <=> Glucosylceramide + D-Galactose (R03355, EC 3.2.1.23). Catalysed by beta-galactosidase: D1815_13685, D1815_18640.
  Lactosylceramide sulfate <=> Gangliotriaosylceramide-II3 sulfate. Gangliotriaosylceramide-II3 sulfate + H2O <=> Lactosylceramide sulfate + N-Acetyl-D-galactosamine (R12963, EC 3.2.1.52). Catalysed by hexosaminidase: D1815_19905.
  Glutathione <=> Cys-Gly. Glutathione + H2O <=> Cys-Gly + L-Glutamate (R00494, EC 3.4.19.13). Catalysed by gamma-glutamyltranspeptidase / glutathione hydrolase: ggt (D1815_08345).
  Cys-Gly <=> Glycine + L-Cysteine. Cys-Gly + H2O <=> L-Cysteine + Glycine (R00899, EC 3.4.11.2, 3.4.13.-). Catalysed by aminopeptidase N: D1815_02560; dipeptidase D: D1815_09610.
  Glutathione <=> (5-L-Glutamyl)-L-amino acid. Glutathione + L-Amino acid <=> Cys-Gly + (5-L-Glutamyl)-L-amino acid (R01262, EC 2.3.2.2). Catalysed by gamma-glutamyltranspeptidase / glutathione hydrolase: ggt.
  R-S-Glutathione <=> R-S-Cysteinylglycine. R-S-Glutathione + H2O <=> R-S-Cysteinylglycine + L-Glutamate (R03916, EC 2.3.2.2). Catalysed by gamma-glutamyltranspeptidase / glutathione hydrolase: ggt.
  R-S-Cysteinylglycine <=> S-Substituted L-cysteine. R-S-Cysteinylglycine + H2O <=> S-Substituted L-cysteine + Glycine (R04951, EC 3.4.11.2, 3.4.13.-). Catalysed by aminopeptidase N: D1815_02560; dipeptidase D: D1815_09610.
  4-Hydroxy-2-oxoglutarate <=> Glyoxylate. 4-Hydroxy-2-oxoglutarate <=> Pyruvate + Glyoxylate (R00470, EC 4.1.3.42). Catalysed by 2-dehydro-3-deoxyphosphogluconate aldolase / (4S)-4-hydroxy-2-oxoglutarate aldolase: D1815_01015, D1815_13840, D1815_18580.
  L-Asparagine <=> L-Aspartate. L-Asparagine + H2O <=> L-Aspartate + Ammonia (R00485, EC 3.5.1.1). Catalysed by L-asparaginase: D1815_19070.
  Nitrile <=> Ammonia. Nitrile + 2 H2O <=> Carboxylate + Ammonia (R00540, EC 3.5.5.1). Catalysed by nitrilase: D1815_14490.
  L-Asparagine <=> L-Aspartate. ATP + L-Aspartate + L-Glutamine + H2O <=> AMP + Diphosphate + L-Asparagine + L-Glutamate (R00578, EC 6.3.5.4). Catalysed by asparagine synthase (glutamine-hydrolysing): D1815_21005, D1815_22215.
  ITP <=> IMP. ITP + H2O <=> IMP + Diphosphate (R00720, EC 3.6.1.66). Catalysed by XTP/dITP diphosphohydrolase: D1815_07655.
  ITP <=> IDP. ATP + IDP <=> ADP + ITP (R00722, EC 2.7.4.6). Catalysed by nucleoside-diphosphate kinase: D1815_09585.
  Dolichyl phosphate D-mannose <=> GDP-mannose + Dolichyl phosphate. GDP-mannose + Dolichyl phosphate <=> GDP + Dolichyl phosphate D-mannose (R01009, EC 2.4.1.83). Catalysed by dolichol-phosphate mannosyltransferase: D1815_14790.
  O-Acetyl-L-homoserine <=> L-Homocysteine. O-Acetyl-L-homoserine + Hydrogen sulfide <=> L-Homocysteine + Acetate (R01287, EC 2.5.1.49). Catalysed by O-acetylhomoserine (thiol)-lyase: D1815_20550.
  2-Oxosuccinamate <=> Oxaloacetate. 2-Oxosuccinamate + H2O <=> Oxaloacetate + Ammonia (R00348, EC 3.5.1.3). Catalysed by omega-amidase: D1815_15405.
  Acyl-[acyl-carrier protein] <=> trans-2,3-Dehydroacyl-[acyl-carrier protein]. Acyl-[acyl-carrier protein] + NADP+ <=> trans-2,3-Dehydroacyl-[acyl-carrier protein] + NADPH + H+ (R01404, EC 1.3.1.10). Catalysed by enoyl-[acyl-carrier protein] reductase I: D1815_03160.
  D-Xylose <=> D-Xylulose (R01432, EC 5.3.1.5). Catalysed by xylose isomerase: xylA.
  Cob(I)alamin <=> Cobamide coenzyme. ATP + Cob(I)alamin <=> Triphosphate + Cobamide coenzyme (R01492, EC 2.5.1.17). Catalysed by cob(I)alamin adenosyltransferase: D1815_10305.
  Deoxycytidine <=> dCMP. dCMP + H2O <=> Deoxycytidine + Orthophosphate (R01664, EC 3.1.3.5). Catalysed by 5'-nucleotidase: D1815_01740; 5'/3'-nucleotidase: surE.
  Deoxycytidine <=> dCMP. ATP + Deoxycytidine <=> ADP + dCMP (R01666, EC 2.7.1.74). Catalysed by deoxyadenosine/deoxycytidine kinase: D1815_20380.
  Pyridoxal <=> Pyridoxamine. Pyridoxamine + H2O + Oxygen <=> Pyridoxal + Ammonia + Hydrogen peroxide (R01710, EC 1.4.3.5). Catalysed by pyridoxamine 5'-phosphate oxidase: pdxH, D1815_10055.
  Pyridoxal <=> Pyridoxine. Pyridoxine + Oxygen <=> Pyridoxal + Hydrogen peroxide (R01711, EC 1.4.3.5). Catalysed by pyridoxamine 5'-phosphate oxidase: pdxH, D1815_10055.
  (R)-S-Lactoylglutathione <=> (R)-Lactate. (R)-S-Lactoylglutathione + H2O <=> Glutathione + (R)-Lactate (R01736, EC 3.1.2.6). Catalysed by hydroxyacylglutathione hydrolase: D1815_21110, D1815_21600.
  O-Acetyl-L-homoserine <=> L-Homocysteine. O-Acetyl-L-homoserine + Thiosulfate + Thioredoxin + H+ <=> L-Homocysteine + Sulfite + Thioredoxin disulfide + Acetate (R02026). Catalysed by O-acetylhomoserine (thiol)-lyase: D1815_20550.
  Imidazole-4-acetaldehyde <=> Imidazole-4-acetate. Imidazole-4-acetaldehyde + NAD+ + H2O <=> Imidazole-4-acetate + NADH + H+ (R04065, EC 1.2.1.3). Catalysed by aldehyde dehydrogenase (NAD+): D1815_22160.
  (S)-Lactaldehyde <=> (S)-Lactate. (S)-Lactaldehyde + NAD+ + H2O <=> (S)-Lactate + NADH + H+ (R01446, EC 1.2.1.22). Catalysed by lactaldehyde dehydrogenase / glycolaldehyde dehydrogenase: D1815_13665.
  (S)-Lactaldehyde <=> Methylglyoxal. (S)-Lactaldehyde + NADP+ <=> Methylglyoxal + NADPH + H+ (R02260, EC 1.1.1.283). Catalysed by methylglyoxal/glyoxal reductase: D1815_22140.
  Arachidonate <=> Phosphatidylcholine. Phosphatidylcholine + H2O <=> 1-Acyl-sn-glycero-3-phosphocholine + Arachidonate (R01317, EC 3.1.1.4). Catalysed by phospholipase A1/A2: D1815_04955.
  Nicotinamide-beta-riboside <=> Nicotinamide. Nicotinamide-beta-riboside + Orthophosphate <=> Nicotinamide + alpha-D-Ribose 1-phosphate (R02294, EC 2.4.2.1). Catalysed by purine-nucleoside phosphorylase: D1815_14325; purine-nucleoside phosphorylase: deoD.
  Nicotinamide-beta-riboside <=> Nicotinamide D-ribonucleotide. Nicotinamide D-ribonucleotide + H2O <=> Nicotinamide-beta-riboside + Orthophosphate (R02323, EC 3.1.3.5). Catalysed by 5'-nucleotidase: D1815_01740; 5'/3'-nucleotidase: surE.
  Nicotinamide D-ribonucleotide <=> NAD+. NAD+ + H2O <=> AMP + Nicotinamide D-ribonucleotide (R00103, EC 3.6.1.22). Catalysed by NAD+ diphosphatase: D1815_01970.
  Nicotinamide D-ribonucleotide <=> NAD+. ATP + Nicotinamide D-ribonucleotide <=> Diphosphate + NAD+ (R00137, EC 2.7.7.18). Catalysed by nicotinate-nucleotide adenylyltransferase: D1815_17295.
  Nicotinamide D-ribonucleotide <=> Nicotinamide. Nicotinamide D-ribonucleotide + Diphosphate <=> Nicotinamide + 5-Phospho-alpha-D-ribose 1-diphosphate (R01271, EC 2.4.2.12). Catalysed by nicotinamide phosphoribosyltransferase: D1815_09795.
  Deoxycytidine <=> Deoxyuridine. Deoxycytidine + H2O <=> Deoxyuridine + Ammonia (R02485, EC 3.5.4.5). Catalysed by cytidine deaminase: D1815_12365.
  Deoxyuridine <=> dUMP. ATP + Deoxyuridine <=> ADP + dUMP (R02099, EC 2.7.1.21). Catalysed by thymidine kinase: D1815_15790.
  Deoxyuridine <=> dUMP. dUMP + H2O <=> Deoxyuridine + Orthophosphate (R02102, EC 3.1.3.5). Catalysed by 5'-nucleotidase: D1815_01740; 5'/3'-nucleotidase: surE.
  Deoxyuridine <=> Uracil. Deoxyuridine + Orthophosphate <=> Uracil + 2-Deoxy-D-ribose 1-phosphate (R02484, EC 2.4.2.3, 2.4.2.1). Catalysed by uridine phosphorylase: D1815_04405; purine-nucleoside phosphorylase: D1815_14325; purine-nucleoside phosphorylase: deoD.
  (R)-Lactaldehyde <=> Methylglyoxal. (R)-Lactaldehyde + NAD+ <=> Methylglyoxal + NADH + H+ (R02527, EC 1.1.1.79). Catalysed by glyoxylate/hydroxypyruvate reductase: D1815_01575.
  (R)-S-Lactoylglutathione <=> Methylglyoxal. (R)-S-Lactoylglutathione <=> Glutathione + Methylglyoxal (R02530, EC 4.4.1.5). Catalysed by lactoylglutathione lyase: D1815_02265.
  beta-D-Fructose 6-phosphate <=> alpha-D-Glucose 6-phosphate. alpha-D-Glucose 6-phosphate <=> beta-D-Fructose 6-phosphate (R02740, EC 5.3.1.9). Catalysed by glucose-6-phosphate isomerase: D1815_15525.
  2-Deoxy-D-ribose 5-phosphate <=> D-Glyceraldehyde 3-phosphate. 2-Deoxy-D-ribose 5-phosphate <=> D-Glyceraldehyde 3-phosphate + Acetaldehyde (R01066, EC 4.1.2.4). Catalysed by deoxyribose-phosphate aldolase: deoC (D1815_21515).
  3-Oxoacyl-[acyl-carrier protein] <=> (3R)-3-Hydroxyacyl-[acyl-carrier protein]. (3R)-3-Hydroxyacyl-[acyl-carrier protein] + NADP+ <=> 3-Oxoacyl-[acyl-carrier protein] + NADPH + H+ (R02767, EC 1.1.1.100). Catalysed by 3-oxoacyl-[acyl-carrier protein] reductase: fabG, D1815_06820, D1815_06895.
  (3R)-3-Hydroxyacyl-[acyl-carrier protein] <=> trans-2,3-Dehydroacyl-[acyl-carrier protein]. (3R)-3-Hydroxyacyl-[acyl-carrier protein] <=> trans-2,3-Dehydroacyl-[acyl-carrier protein] + H2O (R10208, EC 4.2.1.59). Catalysed by 3-hydroxyacyl-[acyl-carrier-protein] dehydratase: D1815_05570, D1815_07445; UDP-3-O-[3-hydroxymyristoyl] N-acetylglucosamine deacetylase / 3-hydroxyacyl-[acyl-carrier-protein] dehydratase: D1815_04315.
  UDP-N-acetylmuramoyl-L-alanine <=> UDP-N-acetylmuramoyl-L-alanyl-D-glutamate. ATP + UDP-N-acetylmuramoyl-L-alanine + D-Glutamate <=> ADP + Orthophosphate + UDP-N-acetylmuramoyl-L-alanyl-D-glutamate (R02783, EC 6.3.2.9). Catalysed by UDP-N-acetylmuramoylalanine--D-glutamate ligase: murD (D1815_20850).
  UDP-N-acetylmuramoyl-L-alanyl-gamma-D-glutamyl-L-lysine <=> UDPMurNAc(oyl-L-Ala-D-gamma-Glu-L-Lys-D-Ala-D-Ala). ATP + UDP-N-acetylmuramoyl-L-alanyl-gamma-D-glutamyl-L-lysine + D-Alanyl-D-alanine <=> ADP + Orthophosphate + UDPMurNAc(oyl-L-Ala-D-gamma-Glu-L-Lys-D-Ala-D-Ala) (R04573, EC 6.3.2.10). Catalysed by UDP-N-acetylmuramoyl-tripeptide--D-alanyl-D-alanine ligase: D1815_12385.
  UDPMurNAc(oyl-L-Ala-D-gamma-Glu-L-Lys-D-Ala-D-Ala) <=> MurAc(oyl-L-Ala-D-gamma-Glu-L-Lys-D-Ala-D-Ala)-diphospho-undecaprenol. UDPMurNAc(oyl-L-Ala-D-gamma-Glu-L-Lys-D-Ala-D-Ala) + di-trans,poly-cis-Undecaprenyl phosphate <=> UMP + MurAc(oyl-L-Ala-D-gamma-Glu-L-Lys-D-Ala-D-Ala)-diphospho-undecaprenol (R05629, EC 2.7.8.13). Catalysed by phospho-N-acetylmuramoyl-pentapeptide-transferase: D1815_20845.
  MurAc(oyl-L-Ala-D-gamma-Glu-L-Lys-D-Ala-D-Ala)-diphospho-undecaprenol <=> Undecaprenyl-diphospho-N-acetylmuramoyl-(N-acetylglucosamine)-L-alanyl-gamma-D-glutamyl-L-lysyl-D-alanyl-D-alanine. MurAc(oyl-L-Ala-D-gamma-Glu-L-Lys-D-Ala-D-Ala)-diphospho-undecaprenol + UDP-N-acetyl-alpha-D-glucosamine <=> Undecaprenyl-diphospho-N-acetylmuramoyl-(N-acetylglucosamine)-L-alanyl-gamma-D-glutamyl-L-lysyl-D-alanyl-D-alanine + UDP (R05662, EC 2.4.1.227). Catalysed by UDP-N-acetylglucosamine--N-acetylmuramyl-(pentapeptide) pyrophosphoryl-undecaprenol N-acetylglucosamine transferase: murG.
  XTP <=> Xanthosine 5'-phosphate. XTP + H2O <=> Xanthosine 5'-phosphate + Diphosphate (R02720, EC 3.6.1.66). Catalysed by XTP/dITP diphosphohydrolase: D1815_07655.
  Pantetheine <=> Pantetheine 4'-phosphate. ATP + Pantetheine <=> ADP + Pantetheine 4'-phosphate (R02971, EC 2.7.1.33). Catalysed by type III pantothenate kinase: D1815_14215.
  UDP-N-acetylmuramoyl-L-alanine <=> UDP-N-acetylmuramate. ATP + UDP-N-acetylmuramate + L-Alanine <=> ADP + Orthophosphate + UDP-N-acetylmuramoyl-L-alanine (R03193, EC 6.3.2.8). Catalysed by UDP-N-acetylmuramate--alanine ligase: D1815_20865.
  4-Trimethylammoniobutanal <=> 4-Trimethylammoniobutanoate. 4-Trimethylammoniobutanal + NAD+ + H2O <=> 4-Trimethylammoniobutanoate + NADH + H+ (R03283, EC 1.2.1.3). Catalysed by aldehyde dehydrogenase (NAD+): D1815_22160.
  3'-AMP <=> Adenosine. 3'-AMP + H2O <=> Adenosine + Orthophosphate (R01562, EC 3.1.3.6). Catalysed by 5'/3'-nucleotidase: surE.
  3'-UMP <=> Uridine. 3'-UMP + H2O <=> Uridine + Orthophosphate (R01877, EC 3.1.3.6). Catalysed by 5'/3'-nucleotidase: surE.
  Carbamate <=> Carbamoyl phosphate. ATP + Carbamate <=> ADP + Carbamoyl phosphate (R01395, EC 6.3.5.5). Catalysed by carbamoyl-phosphate synthase large subunit: D1815_00895; carbamoyl-phosphate synthase small subunit: D1815_11635.
  D-Allose 6-phosphate <=> D-Allulose 6-phosphate (R09030, EC 5.3.1.6). Catalysed by ribose 5-phosphate isomerase B: rpiB.
  L-Selenocysteine <=> L-Alanine + Hydrogen selenide. L-Selenocysteine + Reduced acceptor <=> Hydrogen selenide + L-Alanine + Acceptor (R03599, EC 4.4.1.16). Catalysed by cysteine desulfurase / selenocysteine lyase: D1815_16520.
  Linoleate <=> Phosphatidylcholine. Phosphatidylcholine + H2O <=> 1-Acyl-sn-glycero-3-phosphocholine + Linoleate (R07064, EC 3.1.1.4). Catalysed by phospholipase A1/A2: D1815_04955.
  Glutaminyl-tRNA <=> L-Glutamine. ATP + L-Glutamine + tRNA(Gln) <=> AMP + Diphosphate + Glutaminyl-tRNA (R03652, EC 6.1.1.18). Catalysed by glutaminyl-tRNA synthetase: D1815_16670.
  5,6-Dihydroxyindole <=> Indole-5,6-quinone. 2 5,6-Dihydroxyindole + Oxygen <=> 2 Indole-5,6-quinone + 2 H2O (R04884, EC 1.14.18.1). Catalysed by tyrosinase: D1815_14610.
  Phylloquinone <=> Phylloquinol. Phylloquinone + NADH + H+ <=> Phylloquinol + NAD+ (R03816, EC 1.6.5.2). Catalysed by NAD(P)H dehydrogenase (quinone): D1815_02280.
  3'-CMP <=> Cytidine. 3'-CMP + H2O <=> Cytidine + Orthophosphate (R02370, EC 3.1.3.6). Catalysed by 5'/3'-nucleotidase: surE.
  Globoside <=> alpha-D-Galactosyl-(1->4)-beta-D-galactosyl-(1->4)-beta-D-glucosyl-(1<->1)-ceramide. alpha-D-Galactosyl-(1->4)-beta-D-galactosyl-(1->4)-beta-D-glucosyl-(1<->1)-ceramide + N-Acetyl-D-galactosamine <=> Globoside + H2O (R04184, EC 3.2.1.52). Catalysed by hexosaminidase: D1815_19905.
  2-Methylbut-2-enoyl-CoA <=> (S)-2-Methylbutanoyl-CoA. (S)-2-Methylbutanoyl-CoA + Acceptor <=> 2-Methylbut-2-enoyl-CoA + Reduced acceptor (R03172, EC 1.3.8.7). Catalysed by acyl-CoA dehydrogenase: D1815_06935.
  N-Acetyl-D-galactosaminyl-(N-acetylneuraminyl)-D-galactosyl-D-glucosylceramide <=> GM3. N-Acetyl-D-galactosaminyl-(N-acetylneuraminyl)-D-galactosyl-D-glucosylceramide + H2O <=> GM3 + N-Acetyl-D-galactosamine (R04586, EC 3.2.1.52). Catalysed by hexosaminidase: D1815_19905.
  Phenylpropanoate <=> cis-3-(Carboxy-ethyl)-3,5-cyclo-hexadiene-1,2-diol. Phenylpropanoate + Oxygen + NADH + H+ <=> cis-3-(Carboxy-ethyl)-3,5-cyclo-hexadiene-1,2-diol + NAD+ (R06782, EC 1.14.12.19). Catalysed by 3-phenylpropionate/trans-cinnamate dioxygenase ferredoxin reductase component: D1815_13715.
  5-Hydroxyindoleacetaldehyde <=> 5-Hydroxyindoleacetate. 5-Hydroxyindoleacetaldehyde + NAD+ + H2O <=> 5-Hydroxyindoleacetate + H+ + NADH (R04903, EC 1.2.1.3). Catalysed by aldehyde dehydrogenase (NAD+): D1815_22160.
  5-Hydroxykynurenamine <=> 5-Hydroxykynurenine. 5-Hydroxykynurenamine + CO2 <=> 5-Hydroxykynurenine (R04909, EC 4.1.1.28). Catalysed by aromatic-L-amino-acid/L-tryptophan decarboxylase: D1815_19700.
  Se-Methyl-L-selenocysteine <=> Methaneselenol. Se-Methyl-L-selenocysteine + H2O <=> Pyruvate + Ammonia + Methaneselenol (R09366, EC 4.4.1.1). Catalysed by cystathionine gamma-lyase: D1815_17775.
  L-Selenocystathionine <=> Selenohomocysteine. L-Selenocystathionine + H2O <=> Selenohomocysteine + Ammonia + Pyruvate (R04941, EC 4.4.1.13). Catalysed by cysteine-S-conjugate beta-lyase: D1815_07745.
  Selenohomocysteine <=> L-Selenomethionine. Selenohomocysteine + 5-Methyltetrahydropteroyltri-L-glutamate <=> L-Selenomethionine + Tetrahydropteroyltri-L-glutamate (R09365, EC 2.1.1.13, 2.1.1.14). Catalysed by 5-methyltetrahydrofolate--homocysteine methyltransferase: D1815_20625, metH; 5-methyltetrahydropteroyltriglutamate--homocysteine methyltransferase: D1815_03425.
  L-Selenomethionine <=> Methaneselenol. L-Selenomethionine + H2O <=> Methaneselenol + Ammonia + 2-Oxobutanoate (R04770, EC 4.4.1.1, 4.4.1.11). Catalysed by cystathionine gamma-lyase: D1815_17775; methionine-gamma-lyase: D1815_03535.
  L-Selenomethionine <=> Selenomethionyl-tRNA(Met). ATP + L-Selenomethionine + tRNA(Met) <=> AMP + Diphosphate + Selenomethionyl-tRNA(Met) (R04773, EC 6.1.1.10). Catalysed by methionyl-tRNA synthetase: D1815_18225.
  D-Urobilinogen <=> Bilirubin beta-diglucuronide. Bilirubin beta-diglucuronide + 2 H2O + 3 Reduced acceptor <=> D-Urobilinogen + 2 D-Glucuronate + 3 Acceptor (R04979, EC 3.2.1.31). Catalysed by beta-glucuronidase: D1815_01985.
  GA2 <=> Lactosylceramide. GA2 + H2O <=> Lactosylceramide + N-Acetyl-D-galactosamine (R03492, EC 3.2.1.52). Catalysed by hexosaminidase: D1815_19905.
  Guanosine 3'-phosphate <=> Guanosine. Guanosine 3'-phosphate + H2O <=> Guanosine + Orthophosphate (R02148, EC 3.1.3.6). Catalysed by 5'/3'-nucleotidase: surE.
  trans-3-Chloroacrylic acid <=> trans-3-Chloroallyl aldehyde. trans-3-Chloroallyl aldehyde + H2O <=> trans-3-Chloroacrylic acid + 2 H+ (R05237, EC 1.2.1.3). Catalysed by aldehyde dehydrogenase (NAD+): D1815_22160.
  cis-3-Chloroacrylic acid <=> cis-3-Chloroallyl aldehyde. cis-3-Chloroallyl aldehyde + H2O <=> cis-3-Chloroacrylic acid + 2 H+ (R05238, EC 1.2.1.3). Catalysed by aldehyde dehydrogenase (NAD+): D1815_22160.
  Chloroacetic acid <=> Chloroacetaldehyde. Chloroacetaldehyde + NAD+ + H2O <=> Chloroacetic acid + NADH + H+ (R05286, EC 1.2.1.3). Catalysed by aldehyde dehydrogenase (NAD+): D1815_22160.
  L-Allothreonine <=> Glycine. L-Allothreonine <=> Glycine + Acetaldehyde (R06171, EC 4.1.2.48). Catalysed by threonine aldolase: D1815_03605.
  1-(1-Alkenyl)-sn-glycero-3-phosphoethanolamine <=> O-1-Alk-1-enyl-2-acyl-sn-glycero-3-phosphoethanolamine. O-1-Alk-1-enyl-2-acyl-sn-glycero-3-phosphoethanolamine + H2O <=> 1-(1-Alkenyl)-sn-glycero-3-phosphoethanolamine + Carboxylate (R07379, EC 3.1.1.4). Catalysed by phospholipase A1/A2: D1815_04955.
  9-cis-Retinol <=> 9-cis-Retinal. 9-cis-Retinol + NADP+ <=> 9-cis-Retinal + NADPH + H+ (R08383, EC 1.1.1.-). Catalysed by dehydrogenase/reductase SDR family member 4: D1815_06940.
  Linamarin <=> Acetone cyanohydrin. Linamarin + H2O <=> Acetone cyanohydrin + beta-D-Glucose (R10040, EC 3.2.1.21). Catalysed by beta-glucosidase: bglX, D1815_14290, D1815_16120; beta-glucosidase: D1815_20670.
  (S)-2-Aminobutanoate <=> 2-Oxobutanoate. (S)-2-Aminobutanoate + 2-Oxoglutarate <=> 2-Oxobutanoate + L-Glutamate (R10991, EC 2.6.1.42). Catalysed by branched-chain amino acid aminotransferase: D1815_07030, D1815_10570, D1815_13205.
  Isomaltose <=> D-Glucose. Isomaltose + H2O <=> alpha-D-Glucose + D-Glucose (R01718, EC 3.2.1.10). Catalysed by oligo-1,6-glucosidase: D1815_14265.
  H. pylori KDO2-lipid IVA <=> Stearoyl-KDO2-lipid IVA. Octadecanoyl-[acyl-carrier protein] + H. pylori KDO2-lipid IVA <=> Stearoyl-KDO2-lipid IVA + Acyl-carrier protein (R12193, EC 2.3.1.-). Catalysed by Kdo2-lipid IVA lauroyltransferase/acyltransferase: D1815_08320, D1815_08325.
  Daidzin <=> Daidzein. Daidzin + H2O <=> Daidzein + beta-D-Glucose (R13051, EC 3.2.1.21). Catalysed by beta-glucosidase: bglX, D1815_14290, D1815_16120; beta-glucosidase: D1815_20670.
  Acyl-[acyl-carrier protein] + Malonyl-[acyl-carrier protein] <=> 3-Oxoacyl-[acyl-carrier protein] + CO2 + Acyl-carrier protein (R02768, EC 2.3.1.179, 2.3.1.41). Catalysed by 3-oxoacyl-[acyl-carrier-protein] synthase I: D1815_07485, D1815_07540; 3-oxoacyl-[acyl-carrier-protein] synthase II: D1815_07470, fabF.

[Other genes on the map]
  D1815_21445: cytochrome C oxidase subunit III [K00406]
  D1815_21440: CcoQ/FixQ family Cbb3-type cytochrome c oxidase assembly chaperone [K00407]
  D1815_06225: acyl-CoA desaturase [K00507; EC 1.14.19.1]
  atpB (D1815_17080): ATP synthase F0 subunit A [K02108]
  D1815_17090: F0F1 ATP synthase subunit B [K02109]
  atpE (D1815_17085): ATP synthase F0 subunit C [K02110]
  D1815_17100: F0F1 ATP synthase subunit alpha [K02111; EC 7.1.2.2, 7.2.2.1]
  D1815_15260: F0F1 ATP synthase subunit beta [K02112; EC 7.1.2.2, 7.2.2.1]
  atpH (D1815_17095): ATP synthase F1 subunit delta [K02113]
  D1815_15255: F0F1 ATP synthase subunit epsilon [K02114]
  atpG (D1815_17105): ATP synthase F1 subunit gamma [K02115]
  D1815_19400: cytochrome c oxidase subunit I [K02274; EC 7.1.1.9]
  D1815_19395: cytochrome c oxidase subunit II [K02275; EC 7.1.1.9]
  D1815_19490: heme-copper oxidase subunit III [K02276; EC 7.1.1.9]
  D1815_19495: cytochrome oxidase subunit III [K02276; EC 7.1.1.9]
  nagB (D1815_19915): glucosamine-6-phosphate deaminase [K02564; EC 3.5.99.6]
  D1815_20835: PASTA domain-containing protein [K03587; EC 3.4.16.4]
  D1815_15695: monofunctional biosynthetic peptidoglycan transglycosylase [K03814; EC 2.4.99.28]
  D1815_00230: NAD(P)/FAD-dependent oxidoreductase [K03885; EC 1.6.5.9]
  D1815_10415: penicillin-binding protein [K05366; EC 2.4.99.28, 3.4.16.4]
  D1815_17705: penicillin-binding protein [K05366; EC 2.4.99.28, 3.4.16.4]
  D1815_17710: penicillin-binding protein [K05366; EC 2.4.99.28, 3.4.16.4]
  pbpC (D1815_18105): penicillin-binding protein 1C [K05367; EC 2.4.99.28]
  mrdA (D1815_18985): penicillin-binding protein 2 [K05515; EC 3.4.16.4]
  D1815_17475: cytochrome C552 [K08738]
  crtI (D1815_18000): phytoene desaturase [K10210; EC 1.14.99.44]
  ccoN (D1815_21435): cytochrome-c oxidase, cbb3-type subunit I [K15862; EC 7.1.1.9]
  D1815_14240: hypothetical protein [K21162]
  D1815_14250: hypothetical protein [K21162]

Name of this pathway: Metabolic pathways - Aquimarina sp. AD1
KEGG pathway aqa01100

[Modules complete in this genome]
  Lysine biosynthesis, DAP aminotransferase pathway, aspartate => lysine (M00527)
  Valine/isoleucine biosynthesis, pyruvate => valine / 2-oxobutanoate => isoleucine (M00019)
  Tryptophan biosynthesis, chorismate => tryptophan (M00023)
  C10-C20 isoprenoid biosynthesis, bacteria (M00364)
  Histidine biosynthesis, PRPP => histidine (M00026)
  Methionine degradation (M00035)
  De novo purine biosynthesis, PRPP + glutamine => IMP (M00048)
  Adenine ribonucleotide biosynthesis, IMP => ADP,ATP (M00049)
  Guanine ribonucleotide biosynthesis, IMP => GDP,GTP (M00050)
  Pyrimidine ribonucleotide biosynthesis, UMP => UDP/UTP,CDP/CTP (M00052)
  Cytochrome c oxidase, cbb3-type (M00156)
  Deoxyribonucleotide biosynthesis, ADP/GDP/CDP/UDP => dATP/dGTP/dCTP/dUTP (M00053)
  beta-Oxidation, acyl-CoA synthesis (M00086)
  Cysteine biosynthesis, homocysteine + serine => cysteine (M00338)
  Histidine degradation, histidine => N-formiminoglutamate => glutamate (M00045)
  Citrate cycle, first carbon oxidation, oxaloacetate => 2-oxoglutarate (M00010)
  Citrate cycle, second carbon oxidation, 2-oxoglutarate => oxaloacetate (M00011)
  Glyoxylate cycle (M00012)
  Glycolysis, core module involving three-carbon compounds (M00002)
  Gluconeogenesis, oxaloacetate => fructose-6P (M00003)
  PRPP biosynthesis, ribose-5P => PRPP (M00005)
  Pantothenate biosynthesis, valine/L-aspartate => pantothenate (M00119)
  Pentose phosphate pathway, non-oxidative phase, fructose-6P => ribose-5P (M00007)
  Citrate cycle (TCA cycle, Krebs cycle) (M00009)
  Proline biosynthesis, glutamate => proline (M00015)
  Threonine biosynthesis, aspartate => homoserine => threonine (M00018)
  Coenzyme A biosynthesis, pantothenate => CoA (M00120)
  Heme biosynthesis, plants and bacteria, glutamate => heme (M00121)
  Biotin biosynthesis, pimeloyl-ACP/CoA => biotin (M00123)
  Lycopene biosynthesis, geranylgeranyl-PP => lycopene (M00097)
  Assimilatory sulfate reduction, sulfate => H2S (M00176)
  Isoleucine biosynthesis, pyruvate => 2-oxobutanoate (M00535)
  Cytochrome c oxidase, prokaryotes (M00155)
  Glycine cleavage system (M00621)
  Galactose degradation, Leloir pathway, galactose => alpha-D-glucose-1P (M00632)
  UDP-Gal biosynthesis, Gal => UDP-Gal (M00554)
  Dissimilatory nitrate reduction, nitrate => ammonia (M00530)
  Isoleucine biosynthesis, threonine => 2-oxobutanoate => isoleucine (M00570)
  F-type ATPase, prokaryotes and chloroplasts (M00157)
  Phosphate acetyltransferase-acetate kinase pathway, acetyl-CoA => acetate (M00579)
  Leucine biosynthesis, 2-oxoisovalerate => 2-oxoisocaproate (M00432)
  Fatty acid biosynthesis, initiation (M00082)
  Fatty acid biosynthesis, elongation (M00083)
  CAM (Crassulacean acid metabolism), dark (M00168)
  Pyruvate oxidation, pyruvate => acetyl-CoA (M00307)
  Phosphatidylethanolamine (PE) biosynthesis, PA => PS => PE (M00093)
  dTDP-L-Rha biosynthesis, Glc-1P => dTDP-L-Rha (M00793)
  Glycogen biosynthesis, glucose-1P => glycogen/starch (M00854)
  Lipoic acid biosynthesis, plants and bacteria, octanoyl-ACP => dihydrolipoyl-E2/H (M00881)
  Molybdenum cofactor biosynthesis, GTP => molybdenum cofactor (M00880)
  Proline degradation, proline => glutamate (M00970)
  Proline metabolism (M00972)
  UDP-GalNAcA biosynthesis, UDP-GlcNAc => UDP-GalNAcA (M01036)
  Zeaxanthin biosynthesis, lycopene => beta-carotene => zeaxanthin (M01045)
  GDP-Man biosynthesis, Fru-6P => GDP-Man (M01000)
  GDP-6-deoxy-Tal biosynthesis, GDP-Man => GDP-6-deoxy-Tal (M01019)

[Related pathways]
  Glycolysis / Gluconeogenesis; Citrate cycle (TCA cycle); Pentose phosphate pathway; Pentose and glucuronate interconversions; Fructose and mannose metabolism; Galactose metabolism; Ascorbate and aldarate metabolism; Fatty acid biosynthesis; Fatty acid degradation; Steroid biosynthesis; Ubiquinone and other terpenoid-quinone biosynthesis; Oxidative phosphorylation; Arginine biosynthesis; Purine metabolism; Pyrimidine metabolism; Alanine, aspartate and glutamate metabolism; Glycine, serine and threonine metabolism; Monobactam biosynthesis; Cysteine and methionine metabolism; Valine, leucine and isoleucine degradation; Valine, leucine and isoleucine biosynthesis; Lysine biosynthesis; Lysine degradation; Arginine and proline metabolism; Carbapenem biosynthesis; Histidine metabolism; Tyrosine metabolism; Phenylalanine metabolism; Chlorocyclohexane and chlorobenzene degradation; Benzoate degradation; Fluorobenzoate degradation; Tryptophan metabolism; Phenylalanine, tyrosine and tryptophan biosynthesis; Novobiocin biosynthesis; beta-Alanine metabolism; Taurine and hypotaurine metabolism; Selenocompound metabolism; Cyanoamino acid metabolism; D-Amino acid metabolism; Glutathione metabolism; Starch and sucrose metabolism; Other glycan degradation; Amino sugar and nucleotide sugar metabolism; Streptomycin biosynthesis; Polyketide sugar unit biosynthesis; Acarbose and validamycin biosynthesis; Lipopolysaccharide biosynthesis; O-Antigen nucleotide sugar biosynthesis; O-Antigen repeat unit biosynthesis; Exopolysaccharide biosynthesis; Peptidoglycan biosynthesis; Teichoic acid biosynthesis; Glycerolipid metabolism; Inositol phosphate metabolism; Glycerophospholipid metabolism; Ether lipid metabolism; Linoleic acid metabolism; alpha-Linolenic acid metabolism; Sphingolipid metabolism; Pyruvate metabolism; Toluene degradation; Chloroalkane and chloroalkene degradation; Aminobenzoate degradation; Glyoxylate and dicarboxylate metabolism; Propanoate metabolism; Styrene degradation; Butanoate metabolism; C5-Branched dibasic acid metabolism; One carbon pool by folate; Methane metabolism; Carbon fixation by Calvin cycle; Other carbon fixation pathways; Thiamine metabolism; Riboflavin metabolism; Vitamin B6 metabolism; Nicotinate and nicotinamide metabolism; Pantothenate and CoA biosynthesis; Biotin metabolism; Lipoic acid metabolism; Folate biosynthesis; Porphyrin metabolism; Terpenoid backbone biosynthesis; Carotenoid biosynthesis; Pinene, camphor and geraniol degradation; Nitrogen metabolism; Sulfur metabolism; Degradation of flavonoids; Biosynthesis of various plant secondary metabolites; Biosynthesis of unsaturated fatty acids
